One subsystem of Lactobacillus rossiae DSM 15814 (Tjmoutinho/Lactobacillus), a genome-scale metabolic model of Furfurilactobacillus rossiae DSM 15814: 19 reactions and 30 genes.
The model file names no subsystems; reactions are grouped by the subsystem or pathway that their identifiers have in BiGG, VMH, KEGG or MetaCyc, so a group may be only a fragment of its pathway.

1. ITP:oxaloacetate carboxy-lyase (adding ITP; phosphoenolpyruvate-forming), EC 4.1.1.32
   Oxaloacetate + ITP <=> CO2 + Phosphoenolpyruvate + IDP  (cytosol)
   Genes: 1114972_._6_._peg_._1152

2. ATP:pyruvate 2-O-phosphotransferase, EC 2.7.1.40
   ATP + Pyruvate <=> ADP + Phosphoenolpyruvate + H+  (cytosol)
   Genes: 1114972_._6_._peg_._172

3. 2-phospho-D-glycerate hydro-lyase (phosphoenolpyruvate-forming), EC 4.2.1.11
   2-Phospho-D-glycerate <=> H2O + Phosphoenolpyruvate  (cytosol)
   Genes: 1114972_._6_._peg_._1707

4. D-Glyceraldehyde-3-phosphate:NAD+ oxidoreductase(phosphorylating), EC 1.2.1.12, 1.2.1.59
   NAD + Phosphate + Glyceraldehyde3-phosphate <=> NADH + H+ + 1,3-Bisphospho-D-glycerate  (cytosol)
   Genes: 1114972_._6_._peg_._1704 or 1114972_._6_._peg_._999

5. ATP:3-phospho-D-glycerate 1-phosphotransferase, EC 2.7.2.3
   ATP + 3-Phosphoglycerate <=> ADP + 1,3-Bisphospho-D-glycerate  (cytosol)
   Genes: 1114972_._6_._peg_._1705

6. GTP:oxaloacetate carboxy-lyase (adding GTP;phosphoenolpyruvate-forming), EC 4.1.1.32
   Oxaloacetate + GTP => CO2 + GDP + Phosphoenolpyruvate  (cytosol)
   Genes: 1114972_._6_._peg_._1152

7. (S)-Lactate:NAD+ oxidoreductase, EC 1.1.1.27
   NAD + L-Lactate <=> NADH + Pyruvate + H+  (cytosol)
   Genes: (1114972_._6_._peg_._2354 or 1114972_._6_._peg_._2494) or (1114972_._6_._peg_._2354 or 1114972_._6_._peg_._2494)

8. pyruvate:thiamin diphosphate acetaldehydetransferase (decarboxylating), EC 1.2.4.1, 2.2.1.6, 4.1.1.1
   Pyruvate + TPP + H+ => CO2 + 2-Hydroxyethyl-ThPP  (cytosol)
   Genes: 1114972_._6_._peg_._2297 or (1114972_._6_._peg_._60 and 1114972_._6_._peg_._61)

9. 2-(alpha-Hydroxyethyl)thiamine diphosphate:lipoamide, EC 1.2.4.1
   Lipoamide + 2-Hydroxyethyl-ThPP <=> TPP + S-Acetyldihydrolipoamide  (cytosol)
   Genes: 1114972_._6_._peg_._60 and 1114972_._6_._peg_._61

10. acetyl-CoA:enzyme N6-(dihydrolipoyl)lysine S-acetyltransferase, EC 2.3.1.12
   Acetyl-CoA + Dihydrolipoamide <=> CoA + S-Acetyldihydrolipoamide  (cytosol)
   Genes: 1114972_._6_._peg_._62

11. D-glyceraldehyde-3-phosphate aldose-ketose-isomerase, EC 5.3.1.1
   Glyceraldehyde3-phosphate <=> Glycerone-phosphate  (cytosol)
   Genes: 1114972_._6_._peg_._1706

12. D-Glucose-1-phosphate:D-glucose-1-phosphate 6-phosphotransferase, EC 2.7.1.41
   2 H+ + 2 Glucose-1-phosphate <=> D-Glucose + alpha-D-glucose-1,6-biphosphate  (cytosol)
   Genes: 1114972_._6_._peg_._2642

13. D-glucose 1-epimerase, EC 5.1.3.3
   D-Glucose <=> beta-D-Glucose  (cytosol)
   Genes: 1114972_._6_._peg_._1471 or 1114972_._6_._peg_._1697 or 1114972_._6_._peg_._635 or 1114972_._6_._peg_._943

14. ATP:beta-D-glucose 6-phosphotransferase, EC 2.7.1.1, 2.7.1.2
   ATP + beta-D-Glucose <=> ADP + H+ + beta-D-Glucose 6-phosphate  (cytosol)
   Genes: 1114972_._6_._peg_._1738

15. beta-D-Glucose 6-phosphate ketol-isomerase, EC 5.3.1.9
   beta-D-Glucose 6-phosphate <=> D-fructose-6-phosphate  (cytosol)
   Genes: 1114972_._6_._peg_._1740

16. alpha-D-Glucose 6-phosphate ketol-isomerase, EC 5.1.3.15, 5.3.1.9
   D-glucose-6-phosphate <=> beta-D-Glucose 6-phosphate  (cytosol)
   Genes: 1114972_._6_._peg_._1740

17. 2-Phospho-D-glycerate 2,3-phosphomutase, EC 5.4.2.1, 5.4.2.11, 5.4.2.12
   2-Phospho-D-glycerate <=> 3-Phosphoglycerate  (cytosol)
   Genes: 1114972_._6_._peg_._1087 or 1114972_._6_._peg_._2004

18. Ethanol:NAD+ oxidoreductase, EC 1.1.1.1, 1.1.1.71
   NAD + Ethanol <=> NADH + H+ + Acetaldehyde  (cytosol)
   Genes: (1114972_._6_._peg_._1061 or 1114972_._6_._peg_._2473 or 1114972_._6_._peg_._2762 or 1114972_._6_._peg_._846 or 1114972_._6_._peg_._862) or (1114972_._6_._peg_._1061 or 1114972_._6_._peg_._2473 or 1114972_._6_._peg_._2762 or 1114972_._6_._peg_._846 or 1114972_._6_._peg_._862)

19. alpha-D-Glucose 1-phosphate 1,6-phosphomutase, EC 5.4.2.2, 5.4.2.5
   Glucose-1-phosphate <=> D-glucose-6-phosphate  (cytosol)
   Genes: 1114972_._6_._peg_._1653 or (1114972_._6_._peg_._1470 or 1114972_._6_._peg_._336)

Genes: 1114972_._6_._peg_._60, 1114972_._6_._peg_._61, 1114972_._6_._peg_._1152, 1114972_._6_._peg_._172, 1114972_._6_._peg_._1704, 1114972_._6_._peg_._999, 1114972_._6_._peg_._1740, 1114972_._6_._peg_._2354, 1114972_._6_._peg_._2494, 1114972_._6_._peg_._1706, 1114972_._6_._peg_._62, 1114972_._6_._peg_._1738, 1114972_._6_._peg_._2642, 1114972_._6_._peg_._1705, 1114972_._6_._peg_._1087, 1114972_._6_._peg_._2004, 1114972_._6_._peg_._1061, 1114972_._6_._peg_._2473, 1114972_._6_._peg_._2762, 1114972_._6_._peg_._846, 1114972_._6_._peg_._862, 1114972_._6_._peg_._2297, 1114972_._6_._peg_._1707, 1114972_._6_._peg_._1653, 1114972_._6_._peg_._1470, 1114972_._6_._peg_._336, 1114972_._6_._peg_._1471, 1114972_._6_._peg_._1697, 1114972_._6_._peg_._635, 1114972_._6_._peg_._943

Subsystem: Glycolysis / Gluconeogenesis